iGC535_FructoseHigh (abzuniga22/gem3): Purine metabolism
Organism: Nitrosomonas europaea
19 reactions and 17 genes.

1. Adenylosuccinate synthase (ADSS), EC 6.3.4.4
   L-Aspartate + GTP + IMP => N6-(1,2-Dicarboxyethyl)-AMP + GDP + 2 H+ + Phosphate  (cytosol)
   Genes: ALW85_RS06670

2. Adenylsuccinate lyase (ADSL1r), EC 4.3.2.2
   N6-(1,2-Dicarboxyethyl)-AMP => AMP + Fumarate  (cytosol)
   Genes: ALW85_RS10150

3. Allantoinase (ALLTN), EC 3.5.2.5
   Allantoin + H2O => Allantoate + H+  (cytosol)
   Genes: ALW85_RS08680

4. GTP diphosphokinase (GTPDPK), EC 2.7.6.5
   ATP + GTP => AMP + Guanosine 3'-diphosphate 5'-triphosphate + H+  (cytosol)
   Genes: ALW85_RS01940

5. IMP cyclohydrolase (IMPC), EC 2.1.2.3, 3.5.4.10
   H2O + IMP <=> 5-Formamido-1-(5-phospho-D-ribosyl)imidazole-4-carboxamide  (cytosol)
   Genes: ALW85_RS04580

6. Phosphoribosylaminoimidazolecarboxamide formyltransferase (AICART), EC 2.1.2.3
   10-Formyltetrahydrofolate + 5-Amino-1-(5-Phospho-D-ribosyl)imidazole-4-carboxamide <=> 5-Formamido-1-(5-phospho-D-ribosyl)imidazole-4-carboxamide + 5,6,7,8-Tetrahydrofolate  (cytosol)
   Genes: ALW85_RS04580

7. Phosphoribosylglycinamide formyltransferase (GARFT), EC 2.1.2.2
   10-Formyltetrahydrofolate + N1-(5-Phospho-D-ribosyl)glycinamide <=> N2-Formyl-N1-(5-phospho-D-ribosyl)glycinamide + H+ + 5,6,7,8-Tetrahydrofolate  (cytosol)
   Genes: ALW85_RS00485

8. Phosphoribosylformylglycinamidine synthase (PRFGS), EC 6.3.5.3
   ATP + N2-Formyl-N1-(5-phospho-D-ribosyl)glycinamide + L-Glutamine + H2O => ADP + 2-(Formamido)-N1-(5-phospho-D-ribosyl)acetamidine + L-Glutamate + H+ + Phosphate  (cytosol)
   Genes: ALW85_RS00110

9. Phosphoribosylaminoimidazole synthase (PRAIS), EC 6.3.3.1
   ATP + 2-(Formamido)-N1-(5-phospho-D-ribosyl)acetamidine => ADP + 5-amino-1-(5-phospho-D-ribosyl)imidazole + 2 H+ + Phosphate  (cytosol)
   Genes: ALW85_RS00490

10. Phosphoribosylaminoimidazole carboxylase (AIRCr), EC 4.1.1.21
   5-amino-1-(5-phospho-D-ribosyl)imidazole + CO2 <=> 5-amino-1-(5-phospho-D-ribosyl)imidazole-4-carboxylate + H+  (cytosol)
   Genes: ALW85_RS04540

11. Phosphoribosylaminoimidazolesuccinocarboxamide synthase (PRASCSi), EC 6.3.2.6
   5-amino-1-(5-phospho-D-ribosyl)imidazole-4-carboxylate + L-Aspartate + ATP <=> (S)-2-[5-Amino-1-(5-phospho-D-ribosyl)imidazole-4-carboxamido]succinate + ADP + H+ + Phosphate  (cytosol)
   Genes: ALW85_RS04530

12. Adenylosuccinate lyase (ADSL2r), EC 4.3.2.2
   (S)-2-[5-Amino-1-(5-phospho-D-ribosyl)imidazole-4-carboxamido]succinate => 5-Amino-1-(5-Phospho-D-ribosyl)imidazole-4-carboxamide + Fumarate  (cytosol)
   Genes: ALW85_RS10150

13. IMP dehydrogenase (IMPD), EC 1.1.1.205
   H2O + IMP + NAD+ => H+ + NADH + Xanthosine 5'-phosphate  (cytosol)
   Genes: ALW85_RS00525

14. GMP synthase (GMPS2), EC 6.3.5.2
   ATP + L-Glutamine + H2O + Xanthosine 5'-phosphate => AMP + L-Glutamate + GMP + 2 H+ + Diphosphate  (cytosol)
   Genes: ALW85_RS00520

15. Guanylate kinase (GMP:ATP) (GK1), EC 2.7.4.8
   ATP + GMP <=> ADP + GDP  (cytosol)
   Genes: ALW85_RS11780

16. Phosphopentomutase (PPM), EC 5.4.2, 5.4.2.2, 5.4.2.7
   Alpha-D-Ribose 1-phosphate <=> Alpha-D-Ribose 5-phosphate  (cytosol)
   Genes: ALW85_RS09865

17. Phosphoribosylpyrophosphate synthetase (PRPPS), EC 2.7.6.1
   ATP + Alpha-D-Ribose 5-phosphate <=> AMP + H+ + 5-Phospho-alpha-D-ribose 1-diphosphate  (cytosol)
   Genes: ALW85_RS09515

18. Glutamine phosphoribosyldiphosphate amidotransferase (GLUPRT), EC 2.4.2.14
   L-Glutamine + H2O + 5-Phospho-alpha-D-ribose 1-diphosphate => L-Glutamate + Diphosphate + 5-Phospho-beta-D-ribosylamine  (cytosol)
   Genes: ALW85_RS03650

19. Phosphoribosylglycinamide synthase (PRAGSr), EC 6.3.4.13
   ATP + Glycine + 5-Phospho-beta-D-ribosylamine => ADP + N1-(5-Phospho-D-ribosyl)glycinamide + H+ + Phosphate  (cytosol)
   Genes: ALW85_RS04585

Genes: ALW85_RS10150, ALW85_RS06670, ALW85_RS04580, ALW85_RS04540, ALW85_RS08680, ALW85_RS00485, ALW85_RS11780, ALW85_RS03650, ALW85_RS00520, ALW85_RS01940, ALW85_RS00525, ALW85_RS04585, ALW85_RS00490, ALW85_RS04530, ALW85_RS00110, ALW85_RS09515, ALW85_RS09865